One subsystem of SRR9222324.asm1 (Gibbons-Lab/2021_microbiome_course_data), a genome-scale metabolic model of an organism or community that the file does not name: 3 reactions.
The model file names no subsystems; reactions are grouped by the subsystem or pathway that their identifiers have in BiGG, VMH, KEGG or MetaCyc, so a group may be only a fragment of its pathway.

1. Dihydroneopterin aldolase
   Dihydroneopterin => 2 Amino 4 hydroxy 6 hydroxymethyl 7 8 dihydropteridine + Glycolaldehyde  (cytosol)

2. Dihydropteroate synthase
   2 Amino 4 hydroxy 6 hydroxymethyl 7 8 dihydropteridine + 4-Aminobenzoate => Dihydropteroate + H2O  (cytosol)

3. 5,6,7,8-Tetrahydrofolate:NAD+ oxidoreductase, EC 1.5.1.3
   Folate + 2 H+ + 2 Nicotinamide adenine dinucleotide - reduced => 2 Nicotinamide adenine dinucleotide + 5,6,7,8-Tetrahydrofolate  (cytosol)

Subsystem: Folate biosynthesis